One subsystem of AGORA2 Salmonella enterica subsp enterica serovar Agona str 67 H 09, a genome-scale metabolic model of Salmonella enterica subsp enterica serovar Agona str 67 H 09, version 2.01: 13 reactions and 13 genes.

1. adenylsuccinate lyase, EC 4.3.2.2
   N6-(1,2-Dicarboxyethyl)-AMP ⇌ AMP + Fumarate  (cytosol)
   Genes: (SA67_RS22145 or WP_000423763.1) or (SA67_RS22145 or WP_000423763.1)

2. adenylosuccinate lyase, EC 4.3.2.2
   (S)-2-[5-Amino-1-(5-phospho-D-ribosyl)imidazole-4-carboxamido]succinate ⇌ 5-Amino-1-(5-Phospho-D-ribosyl)imidazole-4-carboxamide + Fumarate  (cytosol)
   Genes: (WP_000423763.1 or SA67_RS22145) or (WP_000423763.1 or SA67_RS22145)

3. Phosphoribosylaminoimidazolecarboxamide Formyltransferase, EC 2.1.2.3
   10-Formyltetrahydrofolate + 5-Amino-1-(5-Phospho-D-ribosyl)imidazole-4-carboxamide ⇌ 5-Formamido-1-(5-phospho-D-ribosyl)imidazole-4-carboxamide + 5,6,7,8-Tetrahydrofolate  (cytosol)
   Genes: 1265667.3.4801_12.peg

4. IMP Cyclohydrolase, EC 2.1.2.3, 3.5.4.10
   H2O + IMP ⇌ 5-Formamido-1-(5-phospho-D-ribosyl)imidazole-4-carboxamide  (cytosol)
   Genes: 1265667.3.4801_12.peg

5. Glutamine Phosphoribosyldiphosphate Amidotransferase, EC 2.4.2.14
   L-glutamine + H2O + 5-Phospho-alpha-D-ribose 1-diphosphate → L-glutamate + Diphosphate + 5-Phospho-beta-D-ribosylamine  (cytosol)
   Genes: 1265667.3.165.peg

6. phosphoribosylglycinamide synthetase, EC 6.3.4.13
   ATP + Glycine + 5-Phospho-beta-D-ribosylamine → ADP + N1-(5-Phospho-D-ribosyl)glycinamide + H+ + phosphate  (cytosol)
   Genes: 1265667.3.4800.peg

7. phosphoribosylglycinamide formyltransferase, irreversible, EC 2.1.2.2
   10-Formyltetrahydrofolate + N1-(5-Phospho-D-ribosyl)glycinamide → N2-Formyl-N1-(5-phospho-D-ribosyl)glycinamide + H+ + 5,6,7,8-Tetrahydrofolate  (cytosol)
   Genes: 1265667.3.1980_3.peg

8. Phosphoribosylformylglycinamidine Synthase, EC 6.3.5.3
   ATP + N2-Formyl-N1-(5-phospho-D-ribosyl)glycinamide + L-glutamine + H2O → ADP + 2-(Formamido)-N1-(5-phospho-D-ribosyl)acetamidine + L-glutamate + H+ + phosphate  (cytosol)
   Genes: 1265667.3.2051_5_6.peg or 1265667.3.2051_5_6.peg

9. phosphoribosylaminoimidazole synthase, EC 6.3.3.1
   ATP + 2-(Formamido)-N1-(5-phospho-D-ribosyl)acetamidine → ADP + 5-amino-1-(5-phospho-D-ribosyl)imidazole + 2 H+ + phosphate  (cytosol)
   Genes: 1265667.3.1979_8.peg

10. Phosphoribosylaminoimidazole carboxylase, EC 4.1.1.21
   5-amino-1-(5-phospho-D-ribosyl)imidazole + ATP + Bicarbonate → 5-amino-1-(5-phospho-D-ribosyl)imidazole-4-carboxylate + ADP + H+ + phosphate  (cytosol)
   Genes: 1265667.3.540_15.peg

11. phosphoribosylaminoimidazolesuccinocarboxamide synthase, EC 6.3.2.6
   5-amino-1-(5-phospho-D-ribosyl)imidazole-4-carboxylate + L-aspartate + ATP → (S)-2-[5-Amino-1-(5-phospho-D-ribosyl)imidazole-4-carboxamido]succinate + ADP + H+ + phosphate  (cytosol)
   Genes: 1265667.3.1963_10.peg

12. GAR transformylase-T, EC 2.1.2.-
   ATP + Formate + N1-(5-Phospho-D-ribosyl)glycinamide → ADP + N2-Formyl-N1-(5-phospho-D-ribosyl)glycinamide + H+ + phosphate  (cytosol)
   Genes: SA67_RS19555 or WP_000173431.1

13. Insosine Kinase, EC 2.7.1.73
   ATP + Inosine → ADP + H+ + IMP  (cytosol)
   Genes: SA67_RS09355

Genes: SA67_RS22145, WP_000423763.1, 1265667.3.4801_12.peg, 1265667.3.540_15.peg, 1265667.3.1980_3.peg, SA67_RS19555, WP_000173431.1, 1265667.3.165.peg, SA67_RS09355, 1265667.3.4800.peg, 1265667.3.1979_8.peg, 1265667.3.1963_10.peg, 1265667.3.2051_5_6.peg

Subsystem: Purine synthesis